beta-Alanine metabolism in Lacticaseibacillus casei
Subsystem of Lactobacillus casei strain BM-LC14617 (Tjmoutinho/Lactobacillus), a genome-scale metabolic model of Lacticaseibacillus casei. It holds 3 reactions and 4 genes.
The model file names no subsystems; reactions are grouped by the subsystem or pathway that their identifiers have in BiGG, VMH, KEGG or MetaCyc, so a group may be only a fragment of its pathway.

reaction | equation | compartment | EC | gene rule | PMID
N-Acetyl-beta-alanine amidohydrolase | H2O + N-Acetyl-beta-alanine <=> Acetate + beta-Alanine | cytosol | 3.5.1.21 | 1582__SBML_DOT1SBML_DOT__peg_._1729 or 1582__SBML_DOT1SBML_DOT__peg_._530 | -
3-aminopropanal:NAD+ oxidoreductase | NADH + 2 H+ + beta-Alanine <=> H2O + NAD + 3-Aminopropanal | cytosol | 1.2.1.-, 1.2.1.19, 1.2.1.3 | 1582__SBML_DOT1SBML_DOT__peg_._1532 | -
beta-alanyl-CoA ammonia-lyase (acryloyl-CoA-forming) | beta-Alanyl-CoA <=> NH3 + Acrylyl-CoA | cytosol | 4.3.1.6 | 1582__SBML_DOT1SBML_DOT__peg_._524 | -